Nucleotide metabolism - Rhodococcus qingshengii
KEGG pathway rqi01232
Organism: Rhodococcus qingshengii (Prokaryotes > Bacteria > Actinomycetota > Rhodococcus)
Derived from the reference map by orthology, which does not show that the pathway is active here.
Class: Pathway map

## Deoxyribonucleotide biosynthesis, ADP/GDP/CDP/UDP => dATP/dGTP/dCTP/dUTP (module M00053, complete in this genome)
Step 1: ADP => dADP. dADP + Thioredoxin disulfide + H2O <=> Thioredoxin + ADP (R02017, EC 1.17.4.1). Catalysed by ribonucleoside-diphosphate reductase alpha chain: C1M55_12270; ribonucleoside-diphosphate reductase beta chain: C1M55_09860, nrdF (C1M55_12285).
Step 2: dADP <=> dATP. ATP + dADP <=> ADP + dATP (R01137, EC 2.7.4.6). Catalysed by nucleoside-diphosphate kinase: C1M55_18715.
Step 3: New starting compound: GDP => dGDP. dGDP + Thioredoxin disulfide + H2O <=> GDP + Thioredoxin (R02019, EC 1.17.4.1). Catalysed by ribonucleoside-diphosphate reductase alpha chain: C1M55_12270; ribonucleoside-diphosphate reductase beta chain: C1M55_09860, nrdF.
Step 4: dGDP <=> dGTP. ATP + dGDP <=> ADP + dGTP (R01857, EC 2.7.4.6). Catalysed by nucleoside-diphosphate kinase: C1M55_18715.
Step 5: New starting compound: CDP => dCDP. dCDP + Thioredoxin disulfide + H2O <=> Thioredoxin + CDP (R02024, EC 1.17.4.1). Catalysed by ribonucleoside-diphosphate reductase alpha chain: C1M55_12270; ribonucleoside-diphosphate reductase beta chain: C1M55_09860, nrdF.
Step 6: dCDP <=> dCTP. ATP + dCDP <=> ADP + dCTP (R02326, EC 2.7.4.6). Catalysed by nucleoside-diphosphate kinase: C1M55_18715.
Step 7: New starting compound: UDP <=> dUDP. dUDP + Thioredoxin disulfide + H2O <=> Thioredoxin + UDP (R02018, EC 1.17.4.1). Catalysed by ribonucleoside-diphosphate reductase alpha chain: C1M55_12270; ribonucleoside-diphosphate reductase beta chain: C1M55_09860, nrdF.
Step 8: dUDP <=> dUTP. ATP + dUDP <=> ADP + dUTP (R02331, EC 2.7.4.6). Catalysed by nucleoside-diphosphate kinase: C1M55_18715.

## Pyrimidine deoxyribonucleotide biosynthesis, UDP => dTTP (module M00938, complete in this genome)
Step 1: UDP <=> dUDP. Reaction R02018 (C1M55_12270, C1M55_09860, nrdF), as in step 7 of module M00053.
Step 2: dUDP <=> dUTP. Reaction R02331 (C1M55_18715), as in step 8 of module M00053.
Step 3: dUTP => dUMP. dUTP + H2O <=> dUMP + Diphosphate (R02100, EC 3.6.1.23). Catalysed by dUTP diphosphatase: C1M55_14225.
Step 4: dUMP => dTMP. dUMP + 5,10-Methylenetetrahydrofolate <=> Dihydrofolate + dTMP (R02101, EC 2.1.1.45). Catalysed by thymidylate synthase: C1M55_22470. Alternatively: 5,10-Methylenetetrahydrofolate + dUMP + NADPH + H+ <=> Tetrahydrofolate + dTMP + NADP+ (R06613, EC 2.1.1.148). Catalysed by thymidylate synthase (FAD): thyX (C1M55_13795).
Step 5: dTMP => dTDP. ATP + dTMP <=> ADP + dTDP (R02094, EC 2.7.4.9). Catalysed by dTMP kinase: C1M55_11020.
Step 6: dTDP <=> dTTP. ATP + dTDP <=> ADP + dTTP (R02093, EC 2.7.4.6). Catalysed by nucleoside-diphosphate kinase: C1M55_18715.

## Guanine ribonucleotide biosynthesis, IMP => GDP,GTP (module M00050, complete in this genome)
Step 1: IMP => Xanthosine 5'-phosphate. IMP + NAD+ + H2O <=> Xanthosine 5'-phosphate + NADH + H+ (R01130, EC 1.1.1.205). Catalysed by IMP dehydrogenase: C1M55_09730, C1M55_09735.
Step 2: Xanthosine 5'-phosphate => GMP. ATP + Xanthosine 5'-phosphate + Ammonia <=> AMP + Diphosphate + GMP (R01230, EC 6.3.5.2). Catalysed by GMP synthase (glutamine-hydrolysing): C1M55_09755. Alternatively: ATP + Xanthosine 5'-phosphate + L-Glutamine + H2O <=> AMP + Diphosphate + GMP + L-Glutamate (R01231, EC 6.3.5.2). Catalysed by GMP synthase (glutamine-hydrolysing): C1M55_09755.
Step 3: GMP <=> GDP. ATP + GMP <=> ADP + GDP (R00332, EC 2.7.4.8). Catalysed by guanylate kinase: C1M55_14985.
Step 4: GDP <=> GTP. ATP + GDP <=> ADP + GTP (R00330, EC 2.7.4.6). Catalysed by nucleoside-diphosphate kinase: C1M55_18715.

## Pyrimidine ribonucleotide biosynthesis, UMP => UDP/UTP,CDP/CTP (module M00052, complete in this genome)
Step 1: UMP <=> UDP. ATP + UMP <=> ADP + UDP (R00158, EC 2.7.4.22). Catalysed by uridylate kinase: C1M55_12910.
Step 2: UDP <=> UTP. ATP + UDP <=> ADP + UTP (R00156, EC 2.7.4.6). Catalysed by nucleoside-diphosphate kinase: C1M55_18715.
Step 3: UTP => CTP. ATP + UTP + Ammonia <=> ADP + Orthophosphate + CTP (R00571, EC 6.3.4.2). Catalysed by CTP synthase: C1M55_16275. Alternatively: ATP + UTP + L-Glutamine + H2O <=> ADP + Orthophosphate + CTP + L-Glutamate (R00573, EC 6.3.4.2). Catalysed by CTP synthase: C1M55_16275.
Step 4: CTP <=> CDP. ATP + CDP <=> ADP + CTP (R00570, EC 2.7.4.6). Catalysed by nucleoside-diphosphate kinase: C1M55_18715.

## Adenine ribonucleotide biosynthesis, IMP => ADP,ATP (module M00049, complete in this genome)
Step 1: IMP => N6-(1,2-Dicarboxyethyl)-AMP. GTP + IMP + L-Aspartate <=> GDP + Orthophosphate + N6-(1,2-Dicarboxyethyl)-AMP (R01135, EC 6.3.4.4). Catalysed by adenylosuccinate synthase: C1M55_07245, C1M55_25585.
Step 2: N6-(1,2-Dicarboxyethyl)-AMP => AMP. N6-(1,2-Dicarboxyethyl)-AMP <=> Fumarate + AMP (R01083, EC 4.3.2.2). Catalysed by adenylosuccinate lyase: C1M55_05075.
Step 3: AMP <=> ADP. ATP + AMP <=> 2 ADP (R00127, EC 2.7.4.3). Catalysed by adenylate kinase: C1M55_09480.
Step 4: ADP <=> ATP. ATP + NDP <=> ADP + Nucleoside triphosphate (R00331, EC 2.7.4.6). Catalysed by nucleoside-diphosphate kinase: C1M55_18715.

## Adenine ribonucleotide degradation, AMP => Urate (module M00958, partly present)
Step 1: AMP => IMP. Reaction R00181. No gene is listed for this step.
Step 2: IMP => Inosine. IMP + H2O <=> Inosine + Orthophosphate (R01126, EC 3.1.3.5). Catalysed by 5'-nucleotidase: C1M55_01560, C1M55_07250; 5'-nucleotidase: C1M55_07360.
Step 3: From the substrate of step 1: AMP => Adenosine. AMP + H2O <=> Adenosine + Orthophosphate (R00183, EC 3.1.3.5). Catalysed by 5'-nucleotidase: C1M55_01560, C1M55_07250; 5'-nucleotidase: C1M55_07360.
Step 4: Adenosine => Inosine. Adenosine + H2O <=> Inosine + Ammonia (R01560, EC 3.5.4.4). Catalysed by adenosine deaminase: C1M55_10335; purine-nucleoside/S-methyl-5'-thioadenosine phosphorylase / adenosine deaminase: C1M55_17475.
Step 5: Inosine <=> Hypoxanthine. Inosine + Orthophosphate <=> Hypoxanthine + alpha-D-Ribose 1-phosphate (R01863, EC 2.4.2.1). Catalysed by purine-nucleoside phosphorylase: C1M55_10460; purine-nucleoside/S-methyl-5'-thioadenosine phosphorylase / adenosine deaminase: C1M55_17475.
Step 6: Hypoxanthine => Xanthine. Reaction R01768 or R01769. No gene is listed for this step.
Step 7: Xanthine => Urate. Reaction R02103 or R02107. No gene is listed for this step.

## Guanine ribonucleotide degradation, GMP => Urate (module M00959, partly present)
Step 1: GMP => Guanosine. GMP + H2O <=> Guanosine + Orthophosphate (R01227, EC 3.1.3.5). Catalysed by 5'-nucleotidase: C1M55_01560, C1M55_07250; 5'-nucleotidase: C1M55_07360.
Step 2: Guanosine <=> Guanine. Guanosine + Orthophosphate <=> Guanine + alpha-D-Ribose 1-phosphate (R02147, EC 2.4.2.1). Catalysed by purine-nucleoside phosphorylase: C1M55_10460; purine-nucleoside/S-methyl-5'-thioadenosine phosphorylase / adenosine deaminase: C1M55_17475.
Step 3: Guanine => Xanthine. Guanine + H2O <=> Xanthine + Ammonia (R01676, EC 3.5.4.3). Catalysed by guanine deaminase: C1M55_20745.
Step 4: Xanthine => Urate. Reaction R02103 or R02107. No gene is listed for this step.

## Further reactions
* Adenine <=> AMP. AMP + Diphosphate <=> Adenine + 5-Phospho-alpha-D-ribose 1-diphosphate (R00190, EC 2.4.2.7). Catalysed by adenine phosphoribosyltransferase: C1M55_14600.
* Adenine => Hypoxanthine. Adenine + H2O <=> Hypoxanthine + Ammonia (R01244, EC 3.5.4.2). Catalysed by adenine deaminase: C1M55_20275.
* Hypoxanthine => IMP. IMP + Diphosphate <=> Hypoxanthine + 5-Phospho-alpha-D-ribose 1-diphosphate (R01132, EC 2.4.2.8). Catalysed by hypoxanthine phosphoribosyltransferase: hpt (C1M55_03470).
* GMP => IMP. IMP + Ammonia + NADP+ <=> GMP + NADPH + H+ (R01134, EC 1.7.1.7). Catalysed by GMP reductase: C1M55_15455.
* dGTP => Deoxyguanosine. dGTP + H2O <=> Deoxyguanosine + Triphosphate (R01856, EC 3.1.5.1). Catalysed by dGTPase: C1M55_18245.
* dGMP => Deoxyguanosine. dGMP + H2O <=> Deoxyguanosine + Orthophosphate (R01968, EC 3.1.3.5). Catalysed by 5'-nucleotidase: C1M55_01560, C1M55_07250; 5'-nucleotidase: C1M55_07360.
* Deoxyguanosine <=> Guanine. Deoxyguanosine + Orthophosphate <=> Guanine + 2-Deoxy-D-ribose 1-phosphate (R01969, EC 2.4.2.1). Catalysed by purine-nucleoside phosphorylase: C1M55_10460.
* Guanine => GMP. GMP + Diphosphate <=> Guanine + 5-Phospho-alpha-D-ribose 1-diphosphate (R01229, EC 2.4.2.8). Catalysed by hypoxanthine phosphoribosyltransferase: hpt.
* dGMP <=> dGDP. ATP + dGMP <=> ADP + dGDP (R02090, EC 2.7.4.8). Catalysed by guanylate kinase: C1M55_14985.
* Cytosine => Uracil. Cytosine + H2O <=> Uracil + Ammonia (R00974, EC 3.5.4.1). Catalysed by cytosine/creatinine deaminase: C1M55_26745.
* Uracil => UMP. UMP + Diphosphate <=> Uracil + 5-Phospho-alpha-D-ribose 1-diphosphate (R00966, EC 2.4.2.9). Catalysed by uracil phosphoribosyltransferase: C1M55_10450, C1M55_30130; pyrimidine operon attenuation protein / uracil phosphoribosyltransferase: C1M55_14940.
* UMP => Uridine. UMP + H2O <=> Uridine + Orthophosphate (R00963, EC 3.1.3.5). Catalysed by 5'-nucleotidase: C1M55_01560, C1M55_07250; 5'-nucleotidase: C1M55_07360.
* Uridine => UMP. ATP + Uridine <=> ADP + UMP (R00964, EC 2.7.1.48). Catalysed by uridine kinase: C1M55_06955.
* Uridine => UMP. GTP + Uridine <=> GDP + UMP (R00968, EC 2.7.1.48). Catalysed by uridine kinase: C1M55_06955.
* CMP => Cytidine. CMP + H2O <=> Cytidine + Orthophosphate (R00511, EC 3.1.3.5). Catalysed by 5'-nucleotidase: C1M55_01560, C1M55_07250; 5'-nucleotidase: C1M55_07360.
* Cytidine => CMP. ATP + Cytidine <=> ADP + CMP (R00513, EC 2.7.1.48). Catalysed by uridine kinase: C1M55_06955.
* CMP <=> CDP. ATP + CMP <=> ADP + CDP (R00512, EC 2.7.4.25). Catalysed by CMP/dCMP kinase: C1M55_16240.
* Cytidine => CMP. GTP + Cytidine <=> GDP + CMP (R00517, EC 2.7.1.48). Catalysed by uridine kinase: C1M55_06955.
* Cytidine => Uridine. Cytidine + H2O <=> Uridine + Ammonia (R01878, EC 3.5.4.5). Catalysed by cytidine deaminase: C1M55_10325.
* dUMP => dUDP. ATP + dUMP <=> ADP + dUDP (R02098, EC 2.7.4.9). Catalysed by dTMP kinase: C1M55_11020.
* dUMP => Deoxyuridine. dUMP + H2O <=> Deoxyuridine + Orthophosphate (R02102, EC 3.1.3.5). Catalysed by 5'-nucleotidase: C1M55_01560, C1M55_07250; 5'-nucleotidase: C1M55_07360.
* dCMP => Deoxycytidine. dCMP + H2O <=> Deoxycytidine + Orthophosphate (R01664, EC 3.1.3.5). Catalysed by 5'-nucleotidase: C1M55_01560, C1M55_07250; 5'-nucleotidase: C1M55_07360.
* dCMP <=> dCDP. ATP + dCMP <=> ADP + dCDP (R01665, EC 2.7.4.25). Catalysed by CMP/dCMP kinase: C1M55_16240.
* Deoxycytidine => Deoxyuridine. Deoxycytidine + H2O <=> Deoxyuridine + Ammonia (R02485, EC 3.5.4.5). Catalysed by cytidine deaminase: C1M55_10325.
* dCTP => dUTP. dCTP + H2O <=> dUTP + Ammonia (R02325, EC 3.5.4.13). Catalysed by dCTP deaminase: C1M55_06335.
* dTMP => Thymidine. dTMP + H2O <=> Thymidine + Orthophosphate (R01569, EC 3.1.3.5). Catalysed by 5'-nucleotidase: C1M55_01560, C1M55_07250; 5'-nucleotidase: C1M55_07360.
* Thymidine <=> Thymine. Thymidine + Orthophosphate <=> Thymine + 2-Deoxy-D-ribose 1-phosphate (R01570, EC 2.4.2.4). Catalysed by thymidine phosphorylase: C1M55_10330.
* dTTP => dTMP. dTTP + H2O <=> dTMP + Diphosphate (R11323, EC 3.6.1.9, 3.6.1.-). Catalysed by nucleoside triphosphate diphosphatase: C1M55_21645; nucleoside triphosphate pyrophosphatase: C1M55_10830.
* Inosine => Hypoxanthine. Inosine + H2O <=> Hypoxanthine + D-Ribose (R01770, EC 3.2.2.1). Catalysed by purine nucleosidase: C1M55_15420.
* Adenosine <=> AMP. ATP + Adenosine <=> ADP + AMP (R00185, EC 2.7.1.20). Catalysed by adenosine kinase: C1M55_17745.
* Adenosine => Adenine. Adenosine + H2O <=> Adenine + D-Ribose (R01245, EC 3.2.2.1). Catalysed by purine nucleosidase: C1M55_15420.
* Adenosine <=> Adenine. Adenosine + Orthophosphate <=> Adenine + alpha-D-Ribose 1-phosphate (R01561, EC 2.4.2.1). Catalysed by purine-nucleoside phosphorylase: C1M55_10460; purine-nucleoside/S-methyl-5'-thioadenosine phosphorylase / adenosine deaminase: C1M55_17475.
* Xanthine => Xanthosine 5'-phosphate. Xanthosine 5'-phosphate + Diphosphate <=> Xanthine + 5-Phospho-alpha-D-ribose 1-diphosphate (R02142, EC 2.4.2.8). Catalysed by hypoxanthine phosphoribosyltransferase: hpt.
* Xanthosine 5'-phosphate => Xanthosine. Xanthosine 5'-phosphate + H2O <=> Xanthosine + Orthophosphate (R02719, EC 3.1.3.5). Catalysed by 5'-nucleotidase: C1M55_01560, C1M55_07250; 5'-nucleotidase: C1M55_07360.
* Xanthosine => Xanthine. Xanthosine + H2O <=> Xanthine + D-Ribose (R02143, EC 3.2.2.1). Catalysed by purine nucleosidase: C1M55_15420.
* Xanthosine <=> Xanthine. Xanthosine + Orthophosphate <=> Xanthine + alpha-D-Ribose 1-phosphate (R02297, EC 2.4.2.1). Catalysed by purine-nucleoside phosphorylase: C1M55_10460.
* ATP => AMP. ATP + H2O <=> AMP + Diphosphate (R00087, EC 3.6.1.9). Catalysed by nucleoside triphosphate diphosphatase: C1M55_21645.
* GTP => GMP. GTP + H2O <=> GMP + Diphosphate (R00426, EC 3.6.1.9). Catalysed by nucleoside triphosphate diphosphatase: C1M55_21645.
* UTP => UMP. UTP + H2O <=> UMP + Diphosphate (R00662, EC 3.6.1.9, 3.6.1.-). Catalysed by nucleoside triphosphate diphosphatase: C1M55_21645; nucleoside triphosphate pyrophosphatase: C1M55_10830.
* CTP => CMP. CTP + H2O <=> CMP + Diphosphate (R00515, EC 3.6.1.9, 3.6.1.-). Catalysed by nucleoside triphosphate diphosphatase: C1M55_21645; nucleoside triphosphate pyrophosphatase: C1M55_10830.
* Guanosine => Guanine. Guanosine + H2O <=> Guanine + D-Ribose (R01677, EC 3.2.2.1). Catalysed by purine nucleosidase: C1M55_15420.
* XTP => Xanthosine 5'-phosphate. XTP + H2O <=> Xanthosine 5'-phosphate + Diphosphate (R02720, EC 3.6.1.66). Catalysed by XTP/dITP diphosphohydrolase: rdgB (C1M55_19230).
* dIDP <=> dITP. ATP + dIDP <=> ADP + dITP (R03530, EC 2.7.4.6). Catalysed by nucleoside-diphosphate kinase: C1M55_18715.
* dITP => 2'-Deoxyinosine 5'-phosphate. dITP + H2O <=> 2'-Deoxyinosine 5'-phosphate + Diphosphate (R03531, EC 3.6.1.66). Catalysed by XTP/dITP diphosphohydrolase: rdgB.
* 2'-Deoxyinosine 5'-phosphate => Deoxyinosine. 2'-Deoxyinosine 5'-phosphate + H2O <=> Deoxyinosine + Orthophosphate (R12958, EC 3.1.3.5). Catalysed by 5'-nucleotidase: C1M55_01560, C1M55_07250; 5'-nucleotidase: C1M55_07360.
* Deoxyinosine <=> Hypoxanthine. Deoxyinosine + Orthophosphate <=> Hypoxanthine + 2-Deoxy-D-ribose 1-phosphate (R02748, EC 2.4.2.1). Catalysed by purine-nucleoside phosphorylase: C1M55_10460.
* IDP <=> ITP. ATP + IDP <=> ADP + ITP (R00722, EC 2.7.4.6). Catalysed by nucleoside-diphosphate kinase: C1M55_18715.
* dAMP <=> dADP. ATP + dAMP <=> ADP + dADP (R01547, EC 2.7.4.3). Catalysed by adenylate kinase: C1M55_09480.
* dAMP => Deoxyadenosine. dAMP + H2O <=> Deoxyadenosine + Orthophosphate (R02088, EC 3.1.3.5). Catalysed by 5'-nucleotidase: C1M55_01560, C1M55_07250; 5'-nucleotidase: C1M55_07360.
* Deoxyadenosine => Deoxyinosine. Deoxyadenosine + H2O <=> Deoxyinosine + Ammonia (R02556, EC 3.5.4.4). Catalysed by adenosine deaminase: C1M55_10335.
* Deoxyadenosine <=> Adenine. Deoxyadenosine + Orthophosphate <=> Adenine + 2-Deoxy-D-ribose 1-phosphate (R02557, EC 2.4.2.1). Catalysed by purine-nucleoside phosphorylase: C1M55_10460.

## Modules complete in this genome
* Adenine ribonucleotide biosynthesis, IMP => ADP,ATP (M00049)
* Guanine ribonucleotide biosynthesis, IMP => GDP,GTP (M00050)
* Pyrimidine ribonucleotide biosynthesis, UMP => UDP/UTP,CDP/CTP (M00052)
* Deoxyribonucleotide biosynthesis, ADP/GDP/CDP/UDP => dATP/dGTP/dCTP/dUTP (M00053)
* Pyrimidine deoxyribonucleotide biosynthesis, UDP => dTTP (M00938)
